One subsystem of KBase model GCF_000012745.1, a genome-scale metabolic model of Thiobacillus denitrificans ATCC 25259: 3 reactions and 2 genes.
The model file names no subsystems; reactions are grouped by the subsystem or pathway that their identifiers have in BiGG, VMH, KEGG or MetaCyc, so a group may be only a fragment of its pathway.

- L-Alanine <-> D-Alanine in the cytosol. alanine racemase (EC 5.1.1.1), encoded by TBD_RS10540.
- 2-Oxoglutarate + D-Alanine <-> Pyruvate + D-Glutamate in the cytosol. D-Alanine:2-oxoglutarate aminotransferase (EC 2.6.1.21), encoded by TBD_RS01335.
- ATP + 2 D-Alanine -> ADP + Phosphate + H+ + Ala-Ala in the cytosol. D-AlanineD-Alanine ligase (ADP-forming) (EC 6.3.2.4), no gene assigned.

Subsystem: D-Alanine metabolism